EMBL GEMs Neisseria elongata subsp glycolytica ATCC 29315: Citric Acid Cycle
Organism: Neisseria elongata subsp glycolytica ATCC 29315
10 reactions and 14 genes.
The model file names no subsystems; reactions are grouped by the subsystem or pathway that their identifiers have in BiGG, VMH, KEGG or MetaCyc, so a group may be only a fragment of its pathway.

reaction | equation | compartment | EC | gene rule | PMID
AKGDb: Oxoglutarate dehydrogenase (dihydrolipoamide S-succinyltransferase) | Coenzyme A + S Succinyldihydrolipoamide → Succinyl-CoA + Dihydrolipoamide | cytosol | 2.3.1.61 | WP_003775347.1 | -
FUM: Fumarase | Fumarate + H2O ⇌ L-Malate | cytosol | 4.2.1.2 | WP_003775523.1 or WP_041961463.1 | -
MDH: Malate dehydrogenase | L-Malate + Nicotinamide adenine dinucleotide ⇌ H+ + Nicotinamide adenine dinucleotide - reduced + Oxaloacetate | cytosol | 1.1.1.37 | DYA92_RS00165 [WP_003775330_1] | -
CS: Citrate synthase | Acetyl-CoA + H2O + Oxaloacetate → Citrate + Coenzyme A + H+ | cytosol | 2.3.3.3 | gltA [WP_003775343_1] | -
ACONT: Aconitase | Citrate ⇌ Isocitrate | cytosol | 4.2.1.3 | WP_040666420.1 | -
ACONTb: Aconitase (half-reaction B, Isocitrate hydro-lyase) | Cis-Aconitate + H2O ⇌ Isocitrate | cytosol | 4.2.1.3 | WP_040666420.1 | -
ICDHyr: Isocitrate dehydrogenase (NADP) | Isocitrate + Nicotinamide adenine dinucleotide phosphate ⇌ 2-Oxoglutarate + CO2 + Nicotinamide adenine dinucleotide phosphate - reduced | cytosol | 1.1.1.42 | icd [WP_041961321_1] | -
AKGDH: 2-Oxogluterate dehydrogenase | 2-Oxoglutarate + Coenzyme A + Nicotinamide adenine dinucleotide → CO2 + Nicotinamide adenine dinucleotide - reduced + Succinyl-CoA | cytosol | 2.3.1.61 | (WP_003770670.1 and WP_003775345.1 and WP_003775347.1) or (WP_003775345.1 and WP_003775347.1 and WP_041961494.1) | -
ACONTa: Aconitase (half-reaction A, Citrate hydro-lyase) | Citrate ⇌ Cis-Aconitate + H2O | cytosol | 4.2.1.3 | WP_040666420.1 | -
SUCD1: Succinate dehydrogenase | Flavin adenine dinucleotide reduced + Fumarate → Flavin adenine dinucleotide oxidized + Succinate | cytosol | 1.3.5.1 | sdhC [WP_003775332_1] and WP_003775334.1 and WP_003775336.1 and WP_003775338.1 | -

Genes: WP_040666420.1, WP_003775347.1, WP_003770670.1, WP_003775345.1, WP_041961494.1, gltA, WP_003775523.1, WP_041961463.1, icd, DYA92_RS00165, sdhC, WP_003775334.1, WP_003775336.1, WP_003775338.1